The Consensus Genome-Scale Metabolic Model of Yeast (hongzhonglu/digital_cell_course): Terpenoid backbone biosynthesis
Organism: Saccharomyces cerevisiae S288C
12 reactions and 8 genes.

reaction | equation | compartment | EC | gene rule | PMID
r_0559: hydroxymethylglutaryl CoA synthase | acetoacetyl-CoA + acetyl-CoA + H2O → 3-hydroxy-3-methylglutaryl-CoA + CoA + H+ | cytoplasm | 2.3.3.10 | ERG13 [YML126C] | -
r_0558: hydroxymethylglutaryl CoA reductase | 3-hydroxy-3-methylglutaryl-CoA + 2 H+ + 2 NADPH → (R)-mevalonate + CoA + 2 NADP(+) | cytoplasm | 1.1.1.34 | HMG2 [YLR450W] or HMG1 [YML075C] | -
r_0735: mevalonate kinase (atp) | (R)-mevalonate + ATP → (R)-5-phosphomevalonic acid + ADP + H+ | cytoplasm | 2.7.1.36 | ERG12 [YMR208W] | -
r_0904: phosphomevalonate kinase | (R)-5-phosphomevalonic acid + ATP → (R)-5-diphosphomevalonic acid + ADP | cytoplasm | 2.7.4.2 | ERG8 [YMR220W] | -
r_0739: mevalonate pyrophoshate decarboxylase | (R)-5-diphosphomevalonic acid + ATP → ADP + CO2 + isopentenyl diphosphate + phosphate | cytoplasm | 4.1.1.33 | MVD1 [YNR043W] | -
r_0355: dimethylallyltranstransferase | isopentenyl diphosphate + prenyl diphosphate(3-) → diphosphate + geranyl diphosphate | cytoplasm | 2.5.1.1, 2.5.1.10 | ERG20 [YJL167W] | -
r_0462: geranyltranstransferase | geranyl diphosphate + isopentenyl diphosphate → farnesyl diphosphate + diphosphate | cytoplasm | 2.5.1.1, 2.5.1.10 | ERG20 [YJL167W] | -
r_0667: isopentenyl-diphosphate D-isomerase | isopentenyl diphosphate ⇌ prenyl diphosphate(3-) | cytoplasm | 5.3.3.2 | IDI1 [YPL117C] | -
r_0736: mevalonate kinase (ctp) | (R)-mevalonate + CTP → (R)-5-phosphomevalonic acid + CDP + H+ | cytoplasm | 2.7.1.36 | ERG12 [YMR208W] | -
r_0737: mevalonate kinase (gtp) | (R)-mevalonate + GTP → (R)-5-phosphomevalonic acid + GDP + H+ | cytoplasm | 2.7.1.36 | ERG12 [YMR208W] | -
r_0738: mevalonate kinase (UTP) | (R)-mevalonate + UTP → (R)-5-phosphomevalonic acid + H+ + UDP | cytoplasm | 2.7.1.36 | ERG12 [YMR208W] | -
r_0560: hydroxymethylglutaryl CoA synthase | acetoacetyl-CoA + acetyl-CoA + H2O → 3-hydroxy-3-methylglutaryl-CoA + CoA + H+ | mitochondrion | 2.3.3.10 | ERG13 [YML126C] | -